A KEGG organism pathway
Organism: Pendulispora albinea (Prokaryotes > Bacteria > Myxococcota > Pendulispora)
The steps and any description are KEGG's general ones. This genome's genes are matched to them by orthology.
Only part of this genome's gene assignments is listed here.

## Reaction sequence 1 (genes listed for only part of it)
1. L-Aspartate => 4-Phospho-L-aspartate. ATP + L-Aspartate <=> ADP + 4-Phospho-L-aspartate (R00480, EC 2.7.2.4). Catalysed by aspartate kinase: LZC94_04370.
2. 4-Phospho-L-aspartate => L-Aspartate 4-semialdehyde. Reaction R02291.
3. L-Aspartate 4-semialdehyde => (2S,4S)-4-Hydroxy-2,3,4,5-tetrahydrodipicolinate. Reaction R10147.
4. (2S,4S)-4-Hydroxy-2,3,4,5-tetrahydrodipicolinate => 2,3,4,5-Tetrahydrodipicolinate. 2,3,4,5-Tetrahydrodipicolinate + NAD+ + H2O <=> (2S,4S)-4-Hydroxy-2,3,4,5-tetrahydrodipicolinate + NADH + H+ (R04198, EC 1.17.1.8). Catalysed by 4-hydroxy-tetrahydrodipicolinate reductase: dapB (LZC94_38275), dapB (LZC94_47815). Alternatively: 2,3,4,5-Tetrahydrodipicolinate + NADP+ + H2O <=> (2S,4S)-4-Hydroxy-2,3,4,5-tetrahydrodipicolinate + NADPH + H+ (R04199, EC 1.17.1.8). Catalysed by 4-hydroxy-tetrahydrodipicolinate reductase: dapB.
5. 2,3,4,5-Tetrahydrodipicolinate => N-Succinyl-2-L-amino-6-oxoheptanedioate. Reaction R04365.
6. N-Succinyl-2-L-amino-6-oxoheptanedioate => N-Succinyl-LL-2,6-diaminoheptanedioate. Reaction R04475.
7. N-Succinyl-LL-2,6-diaminoheptanedioate => LL-2,6-Diaminoheptanedioate. N-Succinyl-LL-2,6-diaminoheptanedioate + H2O <=> Succinate + LL-2,6-Diaminoheptanedioate (R02734, EC 3.5.1.18). Catalysed by succinyl-diaminopimelate desuccinylase: dapE (LZC94_08435).
8. LL-2,6-Diaminoheptanedioate <=> meso-2,6-Diaminoheptanedioate (R02735, EC 5.1.1.7). Catalysed by diaminopimelate epimerase: dapF (LZC94_43355).
9. meso-2,6-Diaminoheptanedioate => L-Lysine. meso-2,6-Diaminoheptanedioate <=> L-Lysine + CO2 (R00451, EC 4.1.1.20). Catalysed by diaminopimelate decarboxylase: lysA (LZC94_34690).

## Reaction sequence 2
1. L-2-Aminoadipate => LysW-gamma-L-alpha-aminoadipate. L-2-Aminoadipate + alpha-Aminoadipate carrier protein LysW + ATP <=> LysW-gamma-L-alpha-aminoadipate + ADP + Orthophosphate (R09775, EC 6.3.2.43). Catalysed by [lysine-biosynthesis-protein LysW]---L-2-aminoadipate ligase: lysX (LZC94_37065).
2. LysW-gamma-L-alpha-aminoadipate => LysW-gamma-L-alpha-aminoadipyl 6-phosphate. LysW-gamma-L-alpha-aminoadipate + ATP <=> LysW-gamma-L-alpha-aminoadipyl 6-phosphate + ADP (R09776, EC 2.7.2.17). Catalysed by [amino group carrier protein]-L-2-aminoadipate/L-glutamate 6-kinase: LZC94_37055.
3. LysW-gamma-L-alpha-aminoadipyl 6-phosphate => LysW-gamma-L-alpha-aminoadipate 6-semialdehyde. LysW-gamma-L-alpha-aminoadipyl 6-phosphate + NADPH + H+ <=> LysW-gamma-L-alpha-aminoadipate 6-semialdehyde + NADP+ + Orthophosphate (R09777, EC 1.2.1.103). Catalysed by [amino group carrier protein]-6-phospho-L-2-aminoadipate/5-phospho-L-glutamate reductase: argC (LZC94_26530), argC (LZC94_37060).
4. LysW-gamma-L-alpha-aminoadipate 6-semialdehyde => LysW-gamma-L-lysine. LysW-gamma-L-alpha-aminoadipate 6-semialdehyde + L-Glutamate <=> LysW-gamma-L-lysine + 2-Oxoglutarate (R09778, EC 2.6.1.118). Catalysed by [amino-group carrier protein]-gamma-(L-lysyl/L-ornithyl)-L-glutamate aminotransferase: LZC94_04800.
5. LysW-gamma-L-lysine => L-Lysine. LysW-gamma-L-lysine + H2O <=> L-Lysine + alpha-Aminoadipate carrier protein LysW (R09779, EC 3.5.1.130). Catalysed by [amino group carrier protein]-lysine/ornithine hydrolase: LZC94_37050.

## Reaction sequence 3 (genes listed for only part of it)
1. Glycerone phosphate <=> D-Glyceraldehyde 3-phosphate. D-Glyceraldehyde 3-phosphate <=> Glycerone phosphate (R01015, EC 5.3.1.1). Catalysed by triosephosphate isomerase (TIM): tpiA (LZC94_08970).
2. D-Glyceraldehyde 3-phosphate <=> 3-Phospho-D-glyceroyl phosphate. D-Glyceraldehyde 3-phosphate + Orthophosphate + NAD+ <=> 3-Phospho-D-glyceroyl phosphate + NADH + H+ (R01061, EC 1.2.1.12). Catalysed by glyceraldehyde 3-phosphate dehydrogenase (phosphorylating): gap (LZC94_08980), gap (LZC94_13680).
3. 3-Phospho-D-glyceroyl phosphate <=> 3-Phospho-D-glycerate. Reaction R01512.
4. 3-Phospho-D-glycerate <=> 2-Phospho-D-glycerate. 2-Phospho-D-glycerate <=> 3-Phospho-D-glycerate (R01518, EC 5.4.2.12). Catalysed by 2,3-bisphosphoglycerate-independent phosphoglycerate mutase: gpmI (LZC94_41875).
5. 2-Phospho-D-glycerate <=> Phosphoenolpyruvate. 2-Phospho-D-glycerate <=> Phosphoenolpyruvate + H2O (R00658, EC 4.2.1.11). Catalysed by enolase 1/2/3: eno (LZC94_18055).
6. Phosphoenolpyruvate => Pyruvate. ATP + Pyruvate <=> ADP + Phosphoenolpyruvate (R00200, EC 2.7.1.40). Catalysed by pyruvate kinase: pyk (LZC94_34685).

## Reaction sequence 4
1. D-Fructose 6-phosphate + D-Glyceraldehyde 3-phosphate <=> D-Erythrose 4-phosphate + D-Xylulose 5-phosphate (R01067, EC 2.2.1.1). Catalysed by transketolase: LZC94_37010.
2. D-Erythrose 4-phosphate + D-Fructose 6-phosphate <=> Sedoheptulose 7-phosphate + D-Glyceraldehyde 3-phosphate. Sedoheptulose 7-phosphate + D-Glyceraldehyde 3-phosphate <=> D-Erythrose 4-phosphate + D-Fructose 6-phosphate (R08575, EC 2.2.1.2). Catalysed by transaldolase: fsa (LZC94_39025).
3. Sedoheptulose 7-phosphate + D-Glyceraldehyde 3-phosphate <=> D-Ribose 5-phosphate + D-Xylulose 5-phosphate (R01641, EC 2.2.1.1). Catalysed by transketolase: LZC94_37010.
4. D-Xylulose 5-phosphate <=> D-Ribulose 5-phosphate. D-Ribulose 5-phosphate <=> D-Xylulose 5-phosphate (R01529, EC 5.1.3.1). Catalysed by ribulose-phosphate 3-epimerase: rpe (LZC94_43585).
5. D-Ribulose 5-phosphate <=> D-Ribose 5-phosphate. D-Ribose 5-phosphate <=> D-Ribulose 5-phosphate (R01056, EC 5.3.1.6). Catalysed by ribose 5-phosphate isomerase B: rpiB (LZC94_34725).

## Reaction sequence 5
1. Oxaloacetate + Acetyl-CoA => Citrate. Citrate + CoA <=> Acetyl-CoA + H2O + Oxaloacetate (R00351, EC 2.3.3.1, 2.3.3.5). Catalysed by citrate synthase: LZC94_07505; 2-methylcitrate synthase: prpC (LZC94_41275).
2. Citrate => Isocitrate. Citrate <=> cis-Aconitate + H2O (R01325, EC 4.2.1.3). Catalysed by aconitate hydratase A / 2-methylisocitrate dehydratase: acnA (LZC94_04430). Then: Isocitrate <=> cis-Aconitate + H2O (R01900, EC 4.2.1.3). Catalysed by aconitate hydratase A / 2-methylisocitrate dehydratase: acnA. Alternatively: Citrate <=> Isocitrate (R01324, EC 4.2.1.3). Catalysed by aconitate hydratase A / 2-methylisocitrate dehydratase: acnA.
3. Isocitrate => 2-Oxoglutarate. Isocitrate + NADP+ <=> Oxalosuccinate + NADPH + H+ (R01899, EC 1.1.1.42). Catalysed by isocitrate dehydrogenase: icd (LZC94_08390). Then: Oxalosuccinate <=> 2-Oxoglutarate + CO2 (R00268, EC 1.1.1.42). Catalysed by isocitrate dehydrogenase: icd. Alternatively: Isocitrate + NADP+ <=> 2-Oxoglutarate + CO2 + NADPH + H+ (R00267, EC 1.1.1.42). Catalysed by isocitrate dehydrogenase: icd.

## Reaction sequence 6 (genes listed for only part of it)
1. L-Threonine => 2-Oxobutanoate. L-Threonine <=> 2-Oxobutanoate + Ammonia (R00996, EC 4.3.1.19). Catalysed by threonine dehydratase: LZC94_02615.
2. 2-Oxobutanoate => (S)-2-Aceto-2-hydroxybutanoate. Pyruvate + 2-Oxobutanoate <=> (S)-2-Aceto-2-hydroxybutanoate + CO2 (R08648, EC 2.2.1.6). Catalysed by acetolactate synthase I/II/III large subunit: LZC94_21905; acetolactate synthase I/III small subunit: ilvN (LZC94_16495).
3. (S)-2-Aceto-2-hydroxybutanoate => (R)-3-Hydroxy-3-methyl-2-oxopentanoate. Reaction R05069.
4. (R)-3-Hydroxy-3-methyl-2-oxopentanoate => (R)-2,3-Dihydroxy-3-methylpentanoate. Reaction R05068.
5. (R)-2,3-Dihydroxy-3-methylpentanoate => (S)-3-Methyl-2-oxopentanoic acid. Reaction R05070.
6. (S)-3-Methyl-2-oxopentanoic acid <=> L-Isoleucine. L-Isoleucine + 2-Oxoglutarate <=> (S)-3-Methyl-2-oxopentanoic acid + L-Glutamate (R02199, EC 2.6.1.42). Catalysed by branched-chain amino acid aminotransferase: LZC94_29210.

## Reaction sequence 7
1. L-Serine => O-Acetyl-L-serine. L-Serine + Acetyl-CoA <=> O-Acetyl-L-serine + CoA (R00586, EC 2.3.1.30). Catalysed by serine O-acetyltransferase: cysE (LZC94_38330).
2. O-Acetyl-L-serine + Hydrogen sulfide => L-Cysteine. O-Acetyl-L-serine + Hydrogen sulfide <=> L-Cysteine + Acetate (R00897, EC 2.5.1.47). Catalysed by cysteine synthase: LZC94_48345.

## Reaction sequence 8 (genes listed for only part of it)
1. L-Glutamate => L-Glutamyl 5-phosphate. ATP + L-Glutamate <=> ADP + L-Glutamyl 5-phosphate (R00239, EC 2.7.2.11). Catalysed by glutamate 5-kinase: proB (LZC94_48210).
2. L-Glutamyl 5-phosphate => L-Glutamate 5-semialdehyde. Reaction R03313.
3. L-Glutamate 5-semialdehyde => (S)-1-Pyrroline-5-carboxylate. L-Glutamate 5-semialdehyde <=> (S)-1-Pyrroline-5-carboxylate + H2O (R03314). Non-enzymatic.
4. (S)-1-Pyrroline-5-carboxylate => L-Proline. L-Proline + NADP+ <=> (S)-1-Pyrroline-5-carboxylate + NADPH + H+ (R01251, EC 1.5.1.2). Catalysed by pyrroline-5-carboxylate reductase: proC (LZC94_42265).

## Reaction sequence 9 (genes listed for only part of it)
1. Phosphoenolpyruvate + D-Erythrose 4-phosphate => 2-Dehydro-3-deoxy-D-arabino-heptonate 7-phosphate. Reaction R01826.
2. 2-Dehydro-3-deoxy-D-arabino-heptonate 7-phosphate => 3-Dehydroquinate. 2-Dehydro-3-deoxy-D-arabino-heptonate 7-phosphate <=> 3-Dehydroquinate + Orthophosphate (R03083, EC 4.2.3.4). Catalysed by shikimate kinase / 3-dehydroquinate synthase: aroB (LZC94_43365).
3. 3-Dehydroquinate => 3-Dehydroshikimate. Reaction R03084.
4. 3-Dehydroshikimate => Shikimate. Reaction R02413.
5. Shikimate => Shikimate 3-phosphate. ATP + Shikimate <=> ADP + Shikimate 3-phosphate (R02412, EC 2.7.1.71). Catalysed by shikimate kinase / 3-dehydroquinate synthase: aroB.
6. Shikimate 3-phosphate => 5-O-(1-Carboxyvinyl)-3-phosphoshikimate. Phosphoenolpyruvate + Shikimate 3-phosphate <=> Orthophosphate + 5-O-(1-Carboxyvinyl)-3-phosphoshikimate (R03460, EC 2.5.1.19). Catalysed by 3-phosphoshikimate 1-carboxyvinyltransferase: aroA (LZC94_17670).
7. 5-O-(1-Carboxyvinyl)-3-phosphoshikimate => Chorismate. 5-O-(1-Carboxyvinyl)-3-phosphoshikimate <=> Chorismate + Orthophosphate (R01714, EC 4.2.3.5). Catalysed by chorismate synthase: aroC (LZC94_10810).

## Reaction sequence 10 (genes listed for only part of it)
1. L-Glutamate => LysW-L-glutamate. Reaction R10929.
2. LysW-L-glutamate => LysW-L-glutamyl 5-phosphate. LysW-L-glutamate + ATP <=> LysW-L-glutamyl 5-phosphate + ADP (R10930, EC 2.7.2.19). Catalysed by [amino group carrier protein]-L-2-aminoadipate/L-glutamate 6-kinase: LZC94_37055.
3. LysW-L-glutamyl 5-phosphate => LysW-L-glutamate 5-semialdehyde. LysW-L-glutamyl 5-phosphate + NADPH + H+ <=> LysW-L-glutamate 5-semialdehyde + NADP+ + Orthophosphate (R10931, EC 1.2.1.106). Catalysed by [amino group carrier protein]-6-phospho-L-2-aminoadipate/5-phospho-L-glutamate reductase: argC.
4. LysW-L-glutamate 5-semialdehyde => LysW-L-ornithine. LysW-L-glutamate 5-semialdehyde + L-Glutamate <=> LysW-L-ornithine + 2-Oxoglutarate (R10932, EC 2.6.1.-). Catalysed by [amino-group carrier protein]-gamma-(L-lysyl/L-ornithyl)-L-glutamate aminotransferase: LZC94_04800.
5. LysW-L-ornithine => L-Ornithine. LysW-L-ornithine + H2O <=> L-Ornithine + alpha-Aminoadipate carrier protein LysW (R10933, EC 3.5.1.132). Catalysed by [amino group carrier protein]-lysine/ornithine hydrolase: LZC94_37050.

## Reaction sequence 11 (genes listed for only part of it)
1. L-Glutamate => N-Acetyl-L-glutamate. Reaction R00259.
2. N-Acetyl-L-glutamate => N-Acetyl-L-glutamate 5-phosphate. Reaction R02649.
3. N-Acetyl-L-glutamate 5-phosphate => N-Acetyl-L-glutamate 5-semialdehyde. N-Acetyl-L-glutamate 5-semialdehyde + Orthophosphate + NADP+ <=> N-Acetyl-L-glutamate 5-phosphate + NADPH + H+ (R03443, EC 1.2.1.38). Catalysed by N-acetyl-gamma-glutamyl-phosphate reductase: argC (LZC94_42240).
4. N-Acetyl-L-glutamate 5-semialdehyde => N-Acetylornithine. Reaction R02283.
5. N-Acetylornithine + Carbamoyl phosphate => N-Acetyl-L-citrulline. Reaction R07245.
6. N-Acetyl-L-citrulline => L-Citrulline. N-Acetyl-L-citrulline + H2O <=> Acetate + L-Citrulline (R09107, EC 3.5.1.16). Catalysed by acetylornithine deacetylase: LZC94_32045.
7. L-Citrulline + L-Aspartate => N-(L-Arginino)succinate. ATP + L-Citrulline + L-Aspartate <=> AMP + Diphosphate + N-(L-Arginino)succinate (R01954, EC 6.3.4.5). Catalysed by argininosuccinate synthase: argG (LZC94_03290).
8. N-(L-Arginino)succinate => L-Arginine + Fumarate. N-(L-Arginino)succinate <=> Fumarate + L-Arginine (R01086, EC 4.3.2.1). Catalysed by argininosuccinate lyase: argH (LZC94_42225), argH (LZC94_47060).

## Reaction sequence 12 (genes listed for only part of it)
1. Pyruvate => (R)-2-Methylmalate. Reaction R07399.
2. (R)-2-Methylmalate => 2-Methylmaleate. (R)-2-Methylmalate <=> 2-Methylmaleate + H2O (R03896, EC 4.2.1.35). Catalysed by 3-isopropylmalate/(R)-2-methylmalate dehydratase large subunit: leuC (LZC94_07345), leuC (LZC94_16510); 3-isopropylmalate/(R)-2-methylmalate dehydratase small subunit: leuD (LZC94_07350), leuD (LZC94_16515).
3. 2-Methylmaleate => D-erythro-3-Methylmalate. 2-Methylmaleate + H2O <=> D-erythro-3-Methylmalate (R03898, EC 4.2.1.35). Catalysed by 3-isopropylmalate/(R)-2-methylmalate dehydratase large subunit: leuC; 3-isopropylmalate/(R)-2-methylmalate dehydratase small subunit: leuD.
4. D-erythro-3-Methylmalate => 2-Oxobutanoate. 2-Oxobutanoate + CO2 + NADH + H+ <=> D-erythro-3-Methylmalate + NAD+ (R00994, EC 1.1.1.85). Catalysed by 3-isopropylmalate dehydrogenase: leuB (LZC94_07380), LZC94_39235.

## Reaction sequence 13 (genes listed for only part of it)
1. 3-Phospho-D-glycerate <=> 3-Phosphonooxypyruvate. 3-Phospho-D-glycerate + NAD+ <=> 3-Phosphonooxypyruvate + NADH + H+ (R01513, EC 1.1.1.95). Catalysed by D-3-phosphoglycerate dehydrogenase / 2-oxoglutarate reductase: LZC94_16775.
2. 3-Phosphonooxypyruvate <=> O-Phospho-L-serine. O-Phospho-L-serine + 2-Oxoglutarate <=> 3-Phosphonooxypyruvate + L-Glutamate (R04173, EC 2.6.1.52). Catalysed by phosphoserine aminotransferase: serC (LZC94_06960).
3. O-Phospho-L-serine => L-Serine. Reaction R00582.

## Further reactions
Pyruvate => (S)-2-Acetolactate. (S)-2-Acetolactate + CO2 <=> 2 Pyruvate (R00226, EC 2.2.1.6). Catalysed by acetolactate synthase I/II/III large subunit: LZC94_21905; acetolactate synthase I/III small subunit: ilvN.
3-Methyl-2-oxobutanoic acid <=> L-Valine. L-Valine + 2-Oxoglutarate <=> 3-Methyl-2-oxobutanoic acid + L-Glutamate (R01214, EC 2.6.1.42). Catalysed by branched-chain amino acid aminotransferase: LZC94_29210.
L-Homoserine => O-Succinyl-L-homoserine. Succinyl-CoA + L-Homoserine <=> CoA + O-Succinyl-L-homoserine (R01777, EC 2.3.1.46). Catalysed by homoserine O-acetyltransferase/O-succinyltransferase: LZC94_00800.
O-Succinyl-L-homoserine => L-Cystathionine. O-Succinyl-L-homoserine + L-Cysteine <=> L-Cystathionine + Succinate (R03260, EC 2.5.1.48). Catalysed by cystathionine gamma-synthase: LZC94_21570.
L-Homocysteine => L-Methionine. 5-Methyltetrahydrofolate + L-Homocysteine <=> Tetrahydrofolate + L-Methionine (R00946, EC 2.1.1.13). Catalysed by 5-methyltetrahydrofolate--homocysteine methyltransferase: metH (LZC94_01375).
L-Methionine => S-Adenosyl-L-methionine. Orthophosphate + Diphosphate + S-Adenosyl-L-methionine <=> ATP + L-Methionine + H2O (R00177, EC 2.5.1.6). Catalysed by S-adenosylmethionine synthetase: metK (LZC94_36275).
Indoleglycerol phosphate => L-Tryptophan. L-Serine + Indoleglycerol phosphate <=> L-Tryptophan + D-Glyceraldehyde 3-phosphate + H2O (R02722, EC 4.2.1.20). Catalysed by tryptophan synthase alpha chain: trpA (LZC94_23895).
N-Acetylornithine => L-Ornithine. N-Acetylornithine + H2O <=> Acetate + L-Ornithine (R00669, EC 3.5.1.16). Catalysed by acetylornithine deacetylase: LZC94_32045.
O-Phospho-L-homoserine => L-Threonine. O-Phospho-L-homoserine + H2O <=> L-Threonine + Orthophosphate (R01466, EC 4.2.3.1). Catalysed by threonine synthase: thrC (LZC94_33285).
D-Fructose 6-phosphate <=> D-Fructose 1,6-bisphosphate. ATP + D-Fructose 6-phosphate <=> ADP + D-Fructose 1,6-bisphosphate (R00756, EC 2.7.1.11). Catalysed by ATP-dependent phosphofructokinase / diphosphate-dependent phosphofructokinase: LZC94_42710.
Chorismate <=> Prephenate (R01715, EC 5.4.99.5). Catalysed by chorismate mutase / prephenate dehydratase: pheA (LZC94_16700).
Prephenate => Phenylpyruvate. Prephenate <=> Phenylpyruvate + H2O + CO2 (R01373, EC 4.2.1.51). Catalysed by chorismate mutase / prephenate dehydratase: pheA.
L-Arogenate => L-Phenylalanine. L-Arogenate <=> L-Phenylalanine + H2O + CO2 (R00691, EC 4.2.1.51). Catalysed by chorismate mutase / prephenate dehydratase: pheA.
5-Phospho-alpha-D-ribose 1-diphosphate => 1-(5-Phospho-D-ribosyl)-ATP. 1-(5-Phospho-D-ribosyl)-ATP + Diphosphate <=> ATP + 5-Phospho-alpha-D-ribose 1-diphosphate (R01071, EC 2.4.2.17). Catalysed by ATP phosphoribosyltransferase: hisG (LZC94_11560).
1-(5-Phospho-D-ribosyl)-ATP => Phosphoribosyl-AMP. 1-(5-Phospho-D-ribosyl)-ATP + H2O <=> Phosphoribosyl-AMP + Diphosphate (R04035, EC 3.6.1.31). Catalysed by phosphoribosyl-AMP cyclohydrolase / phosphoribosyl-ATP pyrophosphohydrolase: hisIE (LZC94_11595).
Phosphoribosyl-AMP => 5-(5-Phospho-D-ribosylaminoformimino)-1-(5-phosphoribosyl)-imidazole-4-carboxamide. Phosphoribosyl-AMP + H2O <=> 5-(5-Phospho-D-ribosylaminoformimino)-1-(5-phosphoribosyl)-imidazole-4-carboxamide (R04037, EC 3.5.4.19). Catalysed by phosphoribosyl-AMP cyclohydrolase / phosphoribosyl-ATP pyrophosphohydrolase: hisIE.
N-(5'-Phospho-D-1'-ribulosylformimino)-5-amino-1-(5''-phospho-D-ribosyl)-4-imidazolecarboxamide => D-erythro-1-(Imidazol-4-yl)glycerol 3-phosphate. N-(5'-Phospho-D-1'-ribulosylformimino)-5-amino-1-(5''-phospho-D-ribosyl)-4-imidazolecarboxamide + L-Glutamine <=> D-erythro-1-(Imidazol-4-yl)glycerol 3-phosphate + 1-(5'-Phosphoribosyl)-5-amino-4-imidazolecarboxamide + L-Glutamate (R04558, EC 4.3.2.10). Catalysed by imidazole glycerol-phosphate synthase subunit HisF: hisF (LZC94_11590); imidazole glycerol-phosphate synthase subunit HisH: hisH (LZC94_11575).
L-Aspartate 4-semialdehyde => L-2,4-Diaminobutanoate. L-Glutamate + L-Aspartate 4-semialdehyde <=> 2-Oxoglutarate + L-2,4-Diaminobutanoate (R06977, EC 2.6.1.76). Catalysed by diaminobutyrate-2-oxoglutarate transaminase: LZC94_10150.
Pyruvate => Oxaloacetate. ATP + Pyruvate + HCO3- <=> ADP + Orthophosphate + Oxaloacetate (R00344, EC 6.4.1.1). Catalysed by pyruvate carboxylase subunit A: LZC94_17900.
3-Methyl-2-oxobutanoic acid => alpha-Isopropylmalate. alpha-Isopropylmalate + CoA <=> Acetyl-CoA + 3-Methyl-2-oxobutanoic acid + H2O (R01213, EC 2.3.3.13). Catalysed by 2-isopropylmalate synthase: LZC94_07330.
alpha-Isopropylmalate => (2R,3S)-3-Isopropylmalate. (2R,3S)-3-Isopropylmalate <=> alpha-Isopropylmalate (R10170, EC 4.2.1.33). Catalysed by 3-isopropylmalate/(R)-2-methylmalate dehydratase large subunit: leuC; 3-isopropylmalate/(R)-2-methylmalate dehydratase small subunit: leuD.
(2R,3S)-3-Isopropylmalate => 4-Methyl-2-oxopentanoate. (2R,3S)-3-Isopropylmalate + NAD+ <=> 4-Methyl-2-oxopentanoate + CO2 + NADH + H+ (R10052, EC 1.1.1.85). Catalysed by 3-isopropylmalate dehydrogenase: leuB, LZC94_39235.
L-Serine => Pyruvate. L-Serine <=> Pyruvate + Ammonia (R00220, EC 4.3.1.19). Catalysed by threonine dehydratase: LZC94_02615.
(S)-1-Pyrroline-5-carboxylate => L-Proline. L-Proline + NAD+ <=> (S)-1-Pyrroline-5-carboxylate + NADH + H+ (R01248, EC 1.5.1.2). Catalysed by pyrroline-5-carboxylate reductase: proC.
O-Phospho-L-serine => L-Cysteine. O-Phospho-L-serine + Hydrogen sulfide <=> L-Cysteine + Orthophosphate (R07274, EC 2.5.1.47). Catalysed by cysteine synthase: LZC94_48345.
L-Phenylalanine => L-Tyrosine. Tetrahydrobiopterin + L-Phenylalanine + Oxygen <=> Dihydrobiopterin + L-Tyrosine + H2O (R01795, EC 1.14.16.1). Catalysed by phenylalanine-4-hydroxylase: phhA (LZC94_23035).
L-Histidinol => L-Histidine. L-Histidinol + 2 NAD+ + H2O <=> L-Histidine + 2 NADH + 2 H+ (R01158, EC 1.1.1.23). Catalysed by histidinol dehydrogenase: hisD (LZC94_11565).
L-Leucine <=> 4-Methyl-2-oxopentanoate. L-Leucine + 2-Oxoglutarate <=> 4-Methyl-2-oxopentanoate + L-Glutamate (R01090, EC 2.6.1.42). Catalysed by branched-chain amino acid aminotransferase: LZC94_29210.

This pathway is Biosynthesis of amino acids - Pendulispora albinea.
KEGG pathway palj01230
Class: Pathway map

This map presents a modular architecture of the biosynthesis pathways of twenty amino acids, which may be viewed as consisting of the core part and its extensions. The core part is the KEGG module for conversion of three-carbon compounds from glyceraldehyde-3P to pyruvate, together with the pathways around serine and glycine. This KEGG module is the most conserved one in the KEGG MODULE database and is found in almost all the completely sequenced genomes. The extensions are the pathways containing the reaction modules RM001, RM033, RM032, and RM002 for biosynthesis of branched-chain amino acids (left) and basic amino acids (bottom), and the pathways for biosynthesis of histidine and aromatic amino acids (top right). It is interesting to note that the so-called essential amino acids that cannot be synthesized in human and other organisms generally appear in these extensions. Furthermore, the bottom extension of basic amino acids appears to be most divergent containing multiple pathways for lysine biosynthesis and multiple gene sets for arginine biosynthesis.

## Modules complete in this genome
Valine/isoleucine biosynthesis, pyruvate => valine / 2-oxobutanoate => isoleucine (M00019)
Cysteine biosynthesis, serine => cysteine (M00021)
Tryptophan biosynthesis, chorismate => tryptophan (M00023)
Ornithine biosynthesis, glutamate => ornithine (M00028)
Lysine biosynthesis, mediated by LysW, 2-aminoadipate => lysine (M00031)
Citrate cycle, first carbon oxidation, oxaloacetate => 2-oxoglutarate (M00010)
Glycolysis, core module involving three-carbon compounds (M00002)
Pentose phosphate pathway, non-oxidative phase, fructose-6P => ribose-5P (M00007)
Proline biosynthesis, glutamate => proline (M00015)
Lysine biosynthesis, succinyl-DAP pathway, aspartate => lysine (M00016)
Isoleucine biosynthesis, threonine => 2-oxobutanoate => isoleucine (M00570)
Leucine biosynthesis, 2-oxoisovalerate => 2-oxoisocaproate (M00432)
